Microbial metabolism in diverse environments - Sediminibacterium longum
KEGG pathway slog01120
Organism: Sediminibacterium longum (Prokaryotes > Bacteria > Bacteroidota > Sediminibacterium)
Projected from a reference pathway through KEGG orthologs, so not all of it need apply to this organism.
Only part of this genome's gene assignments is listed here.
Class: Pathway map

Reactions:
* Fumarate <=> (S)-Malate. (S)-Malate <=> Fumarate + H2O (R01082, EC 4.2.1.2). Catalysed by fumarate hydratase, class II: fumC (KACHI17_13030).
* Succinate <=> Succinyl-CoA. ATP + Succinate + CoA <=> ADP + Orthophosphate + Succinyl-CoA (R00405, EC 6.2.1.5). Catalysed by succinyl-CoA synthetase alpha subunit: sucD (KACHI17_00460).
* 2-(1,2-Epoxy-1,2-dihydrophenyl)acetyl-CoA <=> 2-Oxepin-2(3H)-ylideneacetyl-CoA (R09837, EC 5.3.3.18). Catalysed by 2-(1,2-epoxy-1,2-dihydrophenyl)acetyl-CoA isomerase: paaG (KACHI17_15700).
* 3-Oxo-5,6-dehydrosuberyl-CoA <=> 5-Carboxy-2-pentenoyl-CoA. 3-Oxo-5,6-dehydrosuberyl-CoA + CoA <=> 5-Carboxy-2-pentenoyl-CoA + Acetyl-CoA (R09839, EC 2.3.1.223). Catalysed by 2-(1,2-epoxy-1,2-dihydrophenyl)acetyl-CoA isomerase: paaG.
* Acetate <=> Acetyl-CoA. ATP + Acetate + CoA <=> AMP + Diphosphate + Acetyl-CoA (R00235, EC 6.2.1.1). Catalysed by acetyl-CoA synthetase: acs (KACHI17_23200).
* L-Aspartate <=> 4-Phospho-L-aspartate. ATP + L-Aspartate <=> ADP + 4-Phospho-L-aspartate (R00480, EC 2.7.2.4). Catalysed by bifunctional aspartokinase / homoserine dehydrogenase 1: thrA (KACHI17_22280).
* Pyruvate <=> Phosphoenolpyruvate. ATP + Pyruvate <=> ADP + Phosphoenolpyruvate (R00200, EC 2.7.1.40). Catalysed by pyruvate kinase: pyk (KACHI17_06020).
* Pyruvate <=> Acetyl-CoA. Pyruvate + CoA + NAD+ <=> Acetyl-CoA + CO2 + NADH + H+ (R00209, EC 1.2.1.104). Catalysed by dihydrolipoyl dehydrogenase: lpdA (KACHI17_03350).
* 2-Oxoglutarate <=> Succinyl-CoA. 2-Oxoglutarate + CoA + NAD+ <=> Succinyl-CoA + CO2 + NADH + H+ (R08549, EC 1.2.1.105). Catalysed by dihydrolipoyl dehydrogenase: lpdA.
* L-Homoserine <=> L-Aspartate 4-semialdehyde. L-Homoserine + NAD+ <=> L-Aspartate 4-semialdehyde + NADH + H+ (R01773, EC 1.1.1.3). Catalysed by bifunctional aspartokinase / homoserine dehydrogenase 1: thrA.
* L-Homoserine <=> L-Aspartate 4-semialdehyde. L-Homoserine + NADP+ <=> L-Aspartate 4-semialdehyde + NADPH + H+ (R01775, EC 1.1.1.3). Catalysed by bifunctional aspartokinase / homoserine dehydrogenase 1: thrA.
* 2,3,4,5-Tetrahydrodipicolinate <=> (2S,4S)-4-Hydroxy-2,3,4,5-tetrahydrodipicolinate. 2,3,4,5-Tetrahydrodipicolinate + NAD+ + H2O <=> (2S,4S)-4-Hydroxy-2,3,4,5-tetrahydrodipicolinate + NADH + H+ (R04198, EC 1.17.1.8). Catalysed by 4-hydroxy-tetrahydrodipicolinate reductase: dapB (KACHI17_10840).
* 2,3,4,5-Tetrahydrodipicolinate <=> (2S,4S)-4-Hydroxy-2,3,4,5-tetrahydrodipicolinate. 2,3,4,5-Tetrahydrodipicolinate + NADP+ + H2O <=> (2S,4S)-4-Hydroxy-2,3,4,5-tetrahydrodipicolinate + NADPH + H+ (R04199, EC 1.17.1.8). Catalysed by 4-hydroxy-tetrahydrodipicolinate reductase: dapB.
* 2,3,4,5-Tetrahydrodipicolinate <=> N-Succinyl-2-L-amino-6-oxoheptanedioate. Succinyl-CoA + 2,3,4,5-Tetrahydrodipicolinate + H2O <=> CoA + N-Succinyl-2-L-amino-6-oxoheptanedioate (R04365, EC 2.3.1.117). Catalysed by 2,3,4,5-tetrahydropyridine-2,6-dicarboxylate N-succinyltransferase: KACHI17_11120.
